1262924.0 (lanl/friendlyNets): superpathway of chorismate metabolism
Organism: Prevotella sp. CAG:279
4 reactions and 3 genes.
The model file names no subsystems; reactions are grouped by the subsystem or pathway that their identifiers have in BiGG, VMH, KEGG or MetaCyc, so a group may be only a fragment of its pathway.

reaction | equation | compartment | EC | gene rule | PMID
1,4-dihydroxy-2-naphthoate octaprenyltransferase | 1-4-Dihydroxy-2-naphthoate + Farnesylfarnesylgeraniol → 2-Demethylmenaquinol 8 + CO2 + PPi | cytosol | 2.5.1.74 | CDE41030.1 | -
S-adenosylmethione:2-demthylmenaquinole methyltransferase (menaquinone 8) | S-Adenosyl-L-methionine + 2-Demethylmenaquinol 8 ⇌ S-Adenosyl-homocysteine + H+ + Menaquinol 8 | cytosol | 2.1.1.163 | CDE42010.1 | -
GTP 7,8-8,9-dihydrolase | H2O + GTP → Formate + H+ + 7,8-Dihydroneopterin 3'-triphosphate | cytosol | 3.5.4.16 | CDE40837.1 | -
5-demethylubiquinone-8 methyltransferase | S-Adenosyl-L-methionine + 2-Octaprenyl-3-methyl-5-hydroxy-6-methoxy-1,4-benzoquinone → S-Adenosyl-homocysteine + H+ + Ubiquinol-8 | cytosol | 2.1.1.64 | - | -

Genes: CDE41030.1, CDE40837.1, CDE42010.1